L-glutamate degradation IX (via 4-aminobutanoate) in an organism or community that the file does not name
Subsystem of filtered-Reactions.tbl (DriesClose/Validation-PaRMMoSaHN), a genome-scale metabolic model of an organism or community that the file does not name. It holds 3 reactions and 1 gene.

reaction | equation | compartment | EC | gene rule | PMID
L-glutamate 1-carboxy-lyase (4-aminobutanoate-forming) | H+ + L-Glutamate → CO2 + GABA | cytosol | 4.1.1.15 | KDHFCO_06145 | -
L-aspartate 1-carboxy-lyase (beta-alanine-forming) | H+ + L-Aspartate → CO2 + beta-Alanine | cytosol | 4.1.1.15 | KDHFCO_06145 | -
3-Sulfo-L-alanine carboxy-lyase (taurine-forming) | H+ + L-Cysteate → CO2 + Taurine | cytosol | 4.1.1.15 | KDHFCO_06145 | -